KBase model GCF_000016985.1: One carbon pool by folate
Organism: Alkaliphilus metalliredigens QYMF
8 reactions and 8 genes.
The model file names no subsystems; reactions are grouped by the subsystem or pathway that their identifiers have in BiGG, VMH, KEGG or MetaCyc, so a group may be only a fragment of its pathway.

1. 5-methyltetrahydrofolate:NADP+ oxidoreductase, EC 1.5.1.20
   NADP + 5-Methyltetrahydrofolate <=> NADPH + H+ + 5-10-Methylenetetrahydrofolate  (cytosol)
   Genes: AMET_RS09985 and AMET_RS16580

2. 5,10-methylenetetrahydrofolate:NADP+ oxidoreductase, EC 1.5.1.5
   NADP + 5-10-Methylenetetrahydrofolate <=> NADPH + 5-10-Methenyltetrahydrofolate  (cytosol)
   Genes: AMET_RS09975

3. 5,10-Methenyltetrahydrofolate 5-hydrolase(decyclizing), EC 3.5.4.9
   H2O + 5-10-Methenyltetrahydrofolate <=> H+ + 10-Formyltetrahydrofolate  (cytosol)
   Genes: (AMET_RS09965 and AMET_RS22915) or AMET_RS09975

4. Formate:tetrahydrofolate ligase (ADP-forming), EC 6.3.4.3
   ATP + Formate + Tetrahydrofolate <=> ADP + Phosphate + 10-Formyltetrahydrofolate  (cytosol)
   Genes: AMET_RS09965 and AMET_RS22915

5. 5-Formiminotetrahydrofolate ammonia-lyase (cyclizing), EC 4.3.1.4
   NH3 + 5-10-Methenyltetrahydrofolate => 2 H+ + 5-Formiminotetrahydrofolate  (cytosol)
   Genes: AMET_RS09970 and AMET_RS22935

6. 5-methyltetrahydrofolate:NAD+ oxidoreductase, EC 1.5.1.20
   NAD + 5-Methyltetrahydrofolate <=> NADH + H+ + 5-10-Methylenetetrahydrofolate  (cytosol)
   Genes: AMET_RS09985 and AMET_RS16580

7. 5-Formyltetrahydrofolate cyclo-ligase (ADP-forming), EC 6.3.3.2
   ATP + 5-Formyltetrahydrofolate => ADP + Phosphate + 5-10-Methenyltetrahydrofolate  (cytosol)
   Genes: AMET_RS20285

8. 5,6,7,8-Tetrahydrofolate:NADP+ oxidoreductase, EC 1.5.1.3
   NADPH + H+ + Dihydrofolate => NADP + Tetrahydrofolate  (cytosol)